Path2Models BMID000000141668: Thiamine metabolism
Organism: Cellulophaga algicola (strain DSM 14237 / IC166 / ACAM 630)
10 reactions and 14 genes.
The model assigns no subsystems; reactions are grouped by the KEGG pathway of their KEGG reaction, so a group may be only a fragment of its pathway. Arrows are two-way because the pipeline did not curate directions.

1. L-cysteine:[ThiI] sulfurtransferase, EC 2.8.1.7
   L-cysteine zwitterion + [Enzyme]-cysteine <-> L-alanine zwitterion + [Enzyme]-S-sulfanylcysteine  (intracellular)
   Genes: Celal_1616 or Celal_2613

2. ATP:4-amino-2-methyl-5-phosphomethylpyrimidine phosphotransferase, EC 2.7.4.7
   2-Methyl-4-amino-5-hydroxymethylpyrimidine diphosphate + ADP <-> ATP + 4-amino-2-methyl-5-phosphonatomethylpyrimidine(2-)  (intracellular)
   Genes: Celal_1217 or MetaCyc_GHJ1_1236_MONOMER

3. ATP:4-amino-5-hydroxymethyl-2-methylpyrimidine 5-phosphotransferase, EC 2.7.1.49
   H(+) + ADP + 4-amino-2-methyl-5-phosphonatomethylpyrimidine(2-) <-> ATP + 4-amino-5-hydroxymethyl-2-methylpyrimidine  (intracellular)
   Genes: Celal_1217 or MetaCyc_GHJ1_1236_MONOMER

4. R03472
   4-amino-5-hydroxymethyl-2-methylpyrimidine <-> 5-amino-1-(5-phosphonato-D-ribosyl)imidazol-3-ium  (intracellular)
   Genes: Celal_2675

5. 2-methyl-4-amino-5-hydroxymethylpyrimidine-diphosphate:4-methyl-5-(2-phosphoethyl)-thiazole 2-methyl-4-aminopyridine-5-methenyltransferase, EC 2.5.1.3
   H(+) + 2-Methyl-4-amino-5-hydroxymethylpyrimidine diphosphate + 4-methyl-5-(2-phosphonatooxyethyl)thiazole(2-) <-> diphosphate(3-) + thiamine(1+) monophosphate(2-)  (intracellular)
   Genes: Celal_2676 or Celal_2677 or MetaCyc_GHJ1_2726_MONOMER or MetaCyc_GHJ1_2727_MONOMER

6. ATP:thiamin-phosphate phosphotransferase, EC 2.7.4.16
   ATP + thiamine(1+) monophosphate(2-) <-> ADP + Thiamine diphosphate  (intracellular)
   Genes: Celal_1611 or MetaCyc_GHJ1_1634_MONOMER

7. Thiamin diphosphate phosphohydrolase, EC 3.6.1.15
   H2O + Thiamine diphosphate <-> H(+) + thiamine(1+) monophosphate(2-) + phosphate  (intracellular)
   Genes: Celal_1611

8. 1-Deoxy-D-xylulose-5-phosphate pyruvate-lyase (carboxylating), EC 2.2.1.7
   H(+) + pyruvate + D-glyceraldehyde 3-phosphate <-> CO(2) + 1-deoxy-D-xylulose 5-phosphate(2-)  (intracellular)
   Genes: Celal_1759 or MetaCyc_GHJ1_865_MONOMER or MetaCyc_GHJ1_1782_MONOMER

9. 2-(2-carboxy-4-methylthiazol-5-yl)ethyl phosphate isomerase, EC 5.3.99.10
   2-(2-carboxy-4-methylthiazol-5-yl)ethyl phosphate <-> (R,Z)- 2-(2-carboxy-4-methylthiazol-5(2H)-ylidene)ethyl phosphate  (intracellular)

10. ATP:4-methyl-5-(2-hydroxyethyl)-thiazole 2-phosphotransferase, EC 2.7.1.50
   H(+) + ADP + 4-methyl-5-(2-phosphonatooxyethyl)thiazole(2-) <-> ATP + 5-(2-hydroxyethyl)-4-methylthiazole  (intracellular)
   Genes: MetaCyc_GHJ1_2727_MONOMER

Genes: Celal_1611, MetaCyc_GHJ1_1634_MONOMER, Celal_1616, Celal_2613, Celal_2675, Celal_1217, MetaCyc_GHJ1_1236_MONOMER, Celal_2676, Celal_2677, MetaCyc_GHJ1_2726_MONOMER, MetaCyc_GHJ1_2727_MONOMER, Celal_1759, MetaCyc_GHJ1_865_MONOMER, MetaCyc_GHJ1_1782_MONOMER